One subsystem of The Consensus Genome-Scale Metabolic Model of Yeast (hongzhonglu/digital_cell_course), a genome-scale metabolic model of Saccharomyces cerevisiae S288C: 4 reactions and 1 gene.

1. 4PP-IP5 pyrophosphorylation to 4,5-PP2-IP4, EC 2.7.4.21
   4-diphospho-1D-myo-inositol pentakisphosphate + ATP + H+ -> 4,5-bis(diphospho)-1D-myo-inositol tetrakisphosphate + ADP  (cytoplasm)
   Genes: KCS1
   Evidence: PMID 17412958
   Note: model.S(601,57) curated (PR #222) | model.S(610,57) curated (PR #222)

2. 5-diphosphoinositol-1,2,3,4,6-pentakisphosphate synthase, EC 2.7.4.21
   ATP + myo-inositol hexakisphosphate -> 5-diphospho-1D-myo-inositol pentakisphosphate + ADP  (cytoplasm)
   Genes: KCS1
   Evidence: PMID 11956213
   Note: model.S(601,66) curated (PR #222)

3. 6PP-IP5 pyrophosphorylation to 5,6-PP2-IP4, EC 2.7.4.21
   6-diphospho-1D-myo-inositol pentakisphosphate + ATP + H+ -> 5,6-bis(diphospho)-1D-myo-inositol tetrakisphosphate + ADP  (cytoplasm)
   Genes: KCS1
   Evidence: PMID 17412958
   Note: alternative MetaNetX ID MNXR112453 (PR #220) | alternative KEGG ID R08964 (PR #220) | model.S(601,76) curated (PR #222) | model.S(610,76) curated (PR #222)

4. diphosphoinositol-1,3,4,6-tetrakisphosphate synthase, EC 2.7.4.21
   ATP + 2 H+ + myo-inositol 1,3,4,5,6-pentakisphosphate + 2 phosphate -> 5,6-bis(diphospho)-1D-myo-inositol tetrakisphosphate + ADP + 2 H2O  (cytoplasm)
   Genes: KCS1
   Evidence: PMID 11956213
   Note: model.S(601,315) curated (PR #222)

Subsystem: Phosphatidylinositol signaling system